Chloroalkane and chloroalkene degradation - Burkholderia multivorans ATCC 17616 (JGI)
KEGG pathway bmu00625
Organism: Burkholderia multivorans ATCC 17616 (JGI) (Prokaryotes > Bacteria > Betaproteobacteria > Burkholderia)
Projected from a reference pathway through KEGG orthologs, so not all of it need apply to this organism.
Class: Metabolism > Xenobiotics biodegradation and metabolism

## Reactions
Formaldehyde => Formate. Formaldehyde + NAD+ + H2O <=> Formate + NADH + H+ (R00604, EC 1.2.1.46). Catalysed by glutathione-independent formaldehyde dehydrogenase: Bmul_3539.
2-Chloroethanol => Chloroacetaldehyde. 2-Chloroethanol + 2 Ferricytochrome c <=> Chloroacetaldehyde + 2 Ferrocytochrome c + 2 H+ (R05285, EC 1.1.2.8). Catalysed by alcohol dehydrogenase (cytochrome c): Bmul_5972.
Chloroacetaldehyde => Chloroacetic acid. Chloroacetaldehyde + NAD+ + H2O <=> Chloroacetic acid + NADH + H+ (R05286, EC 1.2.1.3). Catalysed by aldehyde dehydrogenase (NAD+): Bmul_0874, Bmul_6014, Bmul_6072, Bmul_4984, Bmul_1505.
Chloroacetic acid => Glycolate. Chloroacetic acid + H2O <=> Glycolate + Hydrochloric acid (R05287, EC 3.8.1.2, 3.8.1.3). Catalysed by 2-haloacid dehalogenase: Bmul_1226, Bmul_4539, Bmul_2882; haloacetate dehalogenase: Bmul_2960.
trans-3-Chloro-2-propene-1-ol => trans-3-Chloroallyl aldehyde. trans-3-Chloro-2-propene-1-ol + NAD+ <=> trans-3-Chloroallyl aldehyde + NADH + H+ (R05233, EC 1.1.1.1). Catalysed by alcohol dehydrogenase: Bmul_1502; S-(hydroxymethyl)glutathione dehydrogenase / alcohol dehydrogenase: Bmul_0693, Bmul_5633; alcohol dehydrogenase, propanol-preferring: Bmul_5905, Bmul_5179.
trans-3-Chloroallyl aldehyde => trans-3-Chloroacrylic acid. trans-3-Chloroallyl aldehyde + H2O <=> trans-3-Chloroacrylic acid + 2 H+ (R05237, EC 1.2.1.3). Catalysed by aldehyde dehydrogenase (NAD+): Bmul_0874, Bmul_6014, Bmul_6072, Bmul_4984, Bmul_1505.
cis-3-Chloro-2-propene-1-ol => cis-3-Chloroallyl aldehyde. cis-3-Chloro-2-propene-1-ol + NAD+ <=> cis-3-Chloroallyl aldehyde + NADH + H+ (R05234, EC 1.1.1.1). Catalysed by alcohol dehydrogenase: Bmul_1502; S-(hydroxymethyl)glutathione dehydrogenase / alcohol dehydrogenase: Bmul_0693, Bmul_5633; alcohol dehydrogenase, propanol-preferring: Bmul_5905, Bmul_5179.
cis-3-Chloroallyl aldehyde => cis-3-Chloroacrylic acid. cis-3-Chloroallyl aldehyde + H2O <=> cis-3-Chloroacrylic acid + 2 H+ (R05238, EC 1.2.1.3). Catalysed by aldehyde dehydrogenase (NAD+): Bmul_0874, Bmul_6014, Bmul_6072, Bmul_4984, Bmul_1505.
